Pathway: Metabolic pathways - Hydrogenophaga sp. SNF1 (part 6 of 8)
KEGG pathway hydr01100
Organism: Hydrogenophaga sp. SNF1 (Prokaryotes > Bacteria > Betaproteobacteria > Hydrogenophaga)
Derived from the reference map by orthology, which does not show that the pathway is active here.

Further reactions
gamma-L-Glutamylputrescine <=> gamma-Glutamyl-gamma-aminobutyraldehyde. gamma-L-Glutamylputrescine + H2O + Oxygen <=> gamma-Glutamyl-gamma-aminobutyraldehyde + Ammonia + Hydrogen peroxide (R07415, EC 1.4.3.-). Catalysed by gamma-glutamylputrescine oxidase: SOM08_00555.
(S)-Malate <=> Pyruvate + CO2. (S)-Malate + NADP+ <=> Pyruvate + CO2 + NADPH + H+ (R00216, EC 1.1.1.40). Catalysed by malate dehydrogenase (oxaloacetate-decarboxylating)(NADP+): SOM08_16320, SOM08_22295.
UDP-alpha-D-galactose <=> UDP-glucose. UDP-glucose <=> UDP-alpha-D-galactose (R00291, EC 5.1.3.2). Catalysed by UDP-glucose 4-epimerase: SOM08_01295, galE (SOM08_16240), SOM08_20260.
2-Oxo-2,3-dihydrofuran-5-acetate <=> 3-Oxoadipate. 2-Oxo-2,3-dihydrofuran-5-acetate + H2O <=> 3-Oxoadipate (R02991, EC 3.1.1.24). Catalysed by 3-oxoadipate enol-lactonase: SOM08_08970.
1-Acyl-sn-glycerol 3-phosphate <=> Phosphatidate. Phosphatidate + CoA <=> 1-Acyl-sn-glycerol 3-phosphate + Acyl-CoA (R02241, EC 2.3.1.51). Catalysed by 1-acyl-sn-glycerol-3-phosphate acyltransferase: SOM08_02180, SOM08_17095.
1,2-Diacyl-sn-glycerol <=> Triacylglycerol. Triacylglycerol + CoA <=> 1,2-Diacyl-sn-glycerol + Acyl-CoA (R02251, EC 2.3.1.20). Catalysed by wax synthase / diacylglycerol O-acyltransferase: SOM08_18205.
2,5-Dioxopentanoate <=> 2-Oxoglutarate. 2,5-Dioxopentanoate + NADP+ + H2O <=> 2-Oxoglutarate + NADPH + H+ (R00264, EC 1.2.1.3). Catalysed by aldehyde dehydrogenase (NAD+): SOM08_09960.
(S)-1-Pyrroline-5-carboxylate <=> L-Proline. L-Proline + NAD+ <=> (S)-1-Pyrroline-5-carboxylate + NADH + H+ (R01248, EC 1.5.1.2). Catalysed by pyrroline-5-carboxylate reductase: proC.
4-Amino-5-hydroxymethyl-2-methylpyrimidine <=> 4-Amino-2-methyl-5-(phosphooxymethyl)pyrimidine. ATP + 4-Amino-5-hydroxymethyl-2-methylpyrimidine <=> ADP + 4-Amino-2-methyl-5-(phosphooxymethyl)pyrimidine (R03471, EC 2.7.1.49). Catalysed by hydroxymethylpyrimidine/phosphomethylpyrimidine kinase: SOM08_17165, thiD.
UDP-N-acetyl-D-galactosamine <=> UDP-N-acetyl-D-galactosaminuronic acid. UDP-N-acetyl-D-galactosamine + 2 NAD+ + H2O <=> UDP-N-acetyl-D-galactosaminuronic acid + 2 NADH + 2 H+ (R06894, EC 1.1.1.-). Catalysed by UDP-N-acetyl-D-glucosamine/UDP-N-acetyl-D-galactosamine dehydrogenase: SOM08_01385.
Prephenate <=> L-Arogenate. Oxaloacetate + L-Arogenate <=> L-Aspartate + Prephenate (R01731, EC 2.6.1.57). Catalysed by aromatic-amino-acid transaminase: SOM08_11865.
Benzaldehyde <=> Benzoate. Benzaldehyde + NAD+ + H2O <=> Benzoate + NADH + H+ (R01419, EC 1.2.1.28). Catalysed by benzaldehyde dehydrogenase (NAD): SOM08_21600.
L-Arogenate <=> L-Phenylalanine. L-Arogenate <=> L-Phenylalanine + H2O + CO2 (R00691, EC 4.2.1.51). Catalysed by chorismate mutase / prephenate dehydratase: pheA.
Nitrate <=> Nitrite. Nitrate + Hydroquinone <=> Nitrite + Quinone + H2O (R09497, EC 1.7.5.1). Catalysed by nitrate reductase / nitrite oxidoreductase, alpha subunit: SOM08_06655; nitrate reductase / nitrite oxidoreductase, beta subunit: narH; nitrate reductase gamma subunit: narI.
UDP-N-acetyl-alpha-D-glucosamine <=> UDP-N-acetyl-D-mannosamine (R00420, EC 5.1.3.14). Catalysed by UDP-N-acetylglucosamine 2-epimerase (non-hydrolysing): wecB.
Hexadecanoic acid <=> Palmitoyl-CoA. ATP + Hexadecanoic acid + CoA <=> AMP + Palmitoyl-CoA + Diphosphate (R01280, EC 6.2.1.3). Catalysed by long-chain-fatty-acid---CoA ligase: SOM08_02965, SOM08_03605, SOM08_05130, SOM08_05445, SOM08_17855, SOM08_18410, SOM08_20565, SOM08_20590, SOM08_21700.
Ubiquinone + NADH + H+ => Ubiquinol + NAD+. Ubiquinone + NADH + H+ + 4 H+ <=> Ubiquinol + NAD+ + 4 H+ (R11945, EC 7.1.1.2). Catalysed by NADH-quinone oxidoreductase subunit A: SOM08_15460; NADH-quinone oxidoreductase subunit B: SOM08_15455; NADH-quinone oxidoreductase subunit C: SOM08_15450; NADH-quinone oxidoreductase subunit D: SOM08_15445; NADH-quinone oxidoreductase subunit E: nuoE (SOM08_15440); NADH-quinone oxidoreductase subunit F: nuoF (SOM08_15435); NADH-quinone oxidoreductase subunit G: nuoG (SOM08_15430); NADH-quinone oxidoreductase subunit H: nuoH (SOM08_15425); NADH-quinone oxidoreductase subunit I: nuoI (SOM08_15420); NADH-quinone oxidoreductase subunit J: SOM08_15415; NADH-quinone oxidoreductase subunit K: nuoK (SOM08_15410); NADH-quinone oxidoreductase subunit L: nuoL (SOM08_15405); NADH-quinone oxidoreductase subunit M: SOM08_15400; NADH-quinone oxidoreductase subunit N: nuoN (SOM08_15395).
D-Ribose 5-phosphate <=> 5-Phospho-alpha-D-ribose 1-diphosphate. ATP + D-Ribose 5-phosphate <=> AMP + 5-Phospho-alpha-D-ribose 1-diphosphate (R01049, EC 2.7.6.1). Catalysed by ribose-phosphate pyrophosphokinase: SOM08_08610, SOM08_16610.
Thiosulfate <=> Sulfate. Thiosulfate + 5 H2O + 8 Ferricytochrome c <=> 2 Sulfate + 8 Ferrocytochrome c + 10 H+ (R10151). Catalysed by L-cysteine S-thiosulfotransferase: soxA (SOM08_05790); L-cysteine S-thiosulfotransferase: soxX (SOM08_05795); S-sulfosulfanyl-L-cysteine sulfohydrolase: soxB (SOM08_05800); sulfane dehydrogenase subunit SoxC: soxC (SOM08_00025), soxC (SOM08_05765); sulfur-oxidizing protein SoxY: soxY (SOM08_05780); sulfur-oxidizing protein SoxZ: soxZ (SOM08_05785); S-disulfanyl-L-cysteine oxidoreductase SoxD: SOM08_00030, SOM08_05770.
Anthranilate <=> Catechol. Anthranilate + Oxygen + NADH + H+ <=> Catechol + Ammonia + CO2 + NAD+ (R00823, EC 1.14.12.1). Catalysed by anthranilate 1,2-dioxygenase large subunit: SOM08_08960; anthranilate 1,2-dioxygenase small subunit: SOM08_08955.
Anthranilate <=> Catechol. Anthranilate + Oxygen + NADPH + H+ <=> Catechol + Ammonia + CO2 + NADP+ (R00825, EC 1.14.12.1). Catalysed by anthranilate 1,2-dioxygenase large subunit: SOM08_08960; anthranilate 1,2-dioxygenase small subunit: SOM08_08955.
Salicylate <=> 2,5-Dihydroxybenzoate. Salicylate + NADH + Oxygen + H+ <=> 2,5-Dihydroxybenzoate + NAD+ + H2O (R07709, EC 1.14.13.172). Catalysed by naphthalene 1,2-dioxygenase ferredoxin component: SOM08_19175; salicylate 5-hydroxylase large subunit: SOM08_19195; salicylate 5-hydroxylase small subunit: SOM08_19190.
Salicylate <=> 2,5-Dihydroxybenzoate. Salicylate + NADPH + Oxygen + H+ <=> 2,5-Dihydroxybenzoate + NADP+ + H2O (R07710, EC 1.14.13.172). Catalysed by naphthalene 1,2-dioxygenase ferredoxin component: SOM08_19175; salicylate 5-hydroxylase large subunit: SOM08_19195; salicylate 5-hydroxylase small subunit: SOM08_19190.
Hydrogen sulfide <=> Sulfur. Hydrogen sulfide + 2 Ferricytochrome c <=> Sulfur + 2 Ferrocytochrome c + 2 H+ (R09499, EC 1.8.2.3). Catalysed by sulfide dehydrogenase [flavocytochrome c] flavoprotein chain: SOM08_05755; cytochrome subunit of sulfide dehydrogenase: SOM08_05760.
2-Oxoadipate <=> Glutaryl-CoA. 2-Oxoadipate + CoA + NAD+ <=> Glutaryl-CoA + CO2 + NADH + H+ (R01933, EC 1.2.1.-). Catalysed by dihydrolipoyl dehydrogenase: lpdA; 2-oxoglutarate dehydrogenase E2 component (dihydrolipoamide succinyltransferase): odhB.
Malonyl-[acyl-carrier protein] + Hexadecanoyl-[acp] <=> 3-Oxostearoyl-[acp]. Hexadecanoyl-[acp] + Malonyl-[acyl-carrier protein] <=> 3-Oxostearoyl-[acp] + Acyl-carrier protein + CO2 (R07762, EC 2.3.1.179, 2.3.1.41). Catalysed by 3-oxoacyl-[acyl-carrier-protein] synthase I: SOM08_10260; 3-oxoacyl-[acyl-carrier-protein] synthase II: SOM08_10205, fabF.
3-Oxostearoyl-[acp] <=> (3R)-3-Hydroxyoctadecanoyl-[acyl-carrier protein]. 3-Oxostearoyl-[acp] + NADPH + H+ <=> (3R)-3-Hydroxyoctadecanoyl-[acyl-carrier protein] + NADP+ (R07763, EC 1.1.1.100). Catalysed by 3-oxoacyl-[acyl-carrier protein] reductase: SOM08_02875, SOM08_07365, SOM08_07680, SOM08_09955, fabG, SOM08_19935.
(3R)-3-Hydroxyoctadecanoyl-[acyl-carrier protein] <=> (2E)-Octadecenoyl-[acp]. (3R)-3-Hydroxyoctadecanoyl-[acyl-carrier protein] <=> (2E)-Octadecenoyl-[acp] + H2O (R07764, EC 2.3.1.-, 4.2.1.-). Catalysed by 3-hydroxyacyl-[acyl-carrier-protein] dehydratase: fabZ.
(2E)-Octadecenoyl-[acp] <=> Octadecanoyl-[acyl-carrier protein]. (2E)-Octadecenoyl-[acp] + NADH + H+ <=> Octadecanoyl-[acyl-carrier protein] + NAD+ (R07765, EC 1.3.1.9). Catalysed by enoyl-[acyl-carrier protein] reductase I: fabI.
Octanoic acid <=> [Lipoyl-carrier protein E2]-N6-octanoyl-L-lysine. ATP + Octanoic acid + Lipoyl-carrier protein E2 <=> [Lipoyl-carrier protein E2]-N6-octanoyl-L-lysine + AMP + Diphosphate (R12429, EC 6.3.1.20). Catalysed by lipoate---protein ligase: SOM08_03340.
Retinol <=> Retinal. Retinol + NAD+ <=> Retinal + NADH + H+ (R02124, EC 1.1.1.1). Catalysed by S-(hydroxymethyl)glutathione dehydrogenase / alcohol dehydrogenase: SOM08_16265; alcohol dehydrogenase, propanol-preferring: SOM08_03305.
CoA <=> Acyl-carrier protein. CoA + Apo-[acyl-carrier protein] <=> Adenosine 3',5'-bisphosphate + Acyl-carrier protein (R01625, EC 2.7.8.7, 2.7.8.-). Catalysed by holo-[acyl-carrier protein] synthase: acpS (SOM08_16115); 4'-phosphopantetheinyl transferase: SOM08_09470.
Acetyl-CoA <=> Malonyl-CoA. Malonyl-CoA <=> Acetyl-CoA + CO2 (R00233, EC 4.1.1.9). Catalysed by malonyl-CoA decarboxylase: SOM08_12845.
Acetoacetyl-CoA <=> Acetoacetate. Succinyl-CoA + Acetoacetate <=> Succinate + Acetoacetyl-CoA (R00410, EC 2.8.3.5). Catalysed by 3-oxoacid CoA-transferase subunit A: SOM08_08505; 3-oxoacid CoA-transferase subunit B: SOM08_08510.
Acetoacetyl-CoA <=> Acetoacetate. ATP + Acetoacetate + CoA <=> AMP + Diphosphate + Acetoacetyl-CoA (R01357, EC 6.2.1.16). Catalysed by acetoacetyl-CoA synthetase: SOM08_00715, SOM08_06765.
Acetoacetyl-CoA <=> (S)-3-Hydroxybutanoyl-CoA. (S)-3-Hydroxybutanoyl-CoA + NADP+ <=> Acetoacetyl-CoA + NADPH + H+ (R01976, EC 1.1.1.157). Catalysed by 3-hydroxybutyryl-CoA dehydrogenase: SOM08_06485, SOM08_13790, SOM08_18285, SOM08_20645.
(S)-3-Hydroxybutanoyl-CoA <=> (R)-3-Hydroxybutanoyl-CoA (R03276, EC 5.1.2.3). Catalysed by 3-hydroxyacyl-CoA dehydrogenase / enoyl-CoA hydratase / 3-hydroxybutyryl-CoA epimerase: SOM08_13560.
(R)-3-Hydroxybutanoyl-CoA <=> Poly-beta-hydroxybutyrate. n (R)-3-Hydroxybutanoyl-CoA <=> Poly-beta-hydroxybutyrate + n CoA (R04254, EC 2.3.1.304). Catalysed by poly[(R)-3-hydroxyalkanoate] polymerase subunit PhaC: SOM08_03300, SOM08_08545, phaC (SOM08_12120).
Poly-beta-hydroxybutyrate <=> (R)-3-((R)-3-Hydroxybutanoyloxy)butanoate. Poly-beta-hydroxybutyrate + H2O <=> Poly[(R)-3-hydroxybutanoate]x + (R)-3-((R)-3-Hydroxybutanoyloxy)butanoate (R05118, EC 3.1.1.75). Catalysed by poly(3-hydroxybutyrate) depolymerase: phaZ (SOM08_11855).
3-Oxopropanoate <=> beta-Alanine. L-Alanine + 3-Oxopropanoate <=> Pyruvate + beta-Alanine (R00907, EC 2.6.1.18). Catalysed by beta-alanine--pyruvate transaminase: SOM08_19595.
3-Oxopropanoate <=> beta-Alanine. beta-Alanine + 2-Oxoglutarate <=> 3-Oxopropanoate + L-Glutamate (R00908, EC 2.6.1.19). Catalysed by 4-aminobutyrate aminotransferase: gabT.
Propanoyl-CoA <=> Propanoyl phosphate. Propanoyl-CoA + Orthophosphate <=> Propanoyl phosphate + CoA (R00921, EC 2.3.1.8). Catalysed by phosphate acetyltransferase: SOM08_08590.
Methylmalonate <=> (R)-Methylmalonyl-CoA. Methylmalonate + CoA + ATP <=> (R)-Methylmalonyl-CoA + AMP + Diphosphate (R03383, EC 6.2.1.-). Catalysed by malonyl-CoA/methylmalonyl-CoA synthetase: SOM08_12860.
Propanoyl-CoA <=> 2-Methylacetoacetyl-CoA. Propanoyl-CoA + Acetyl-CoA <=> CoA + 2-Methylacetoacetyl-CoA (R00927, EC 2.3.1.16). Catalysed by acetyl-CoA acyltransferase: SOM08_14575, SOM08_18100.
2-Chloro-3-oxoadipate <=> 2,5-Dichloro-4-oxohex-2-enedioate. 2,5-Dichloro-4-oxohex-2-enedioate + 2 NADH + 2 H+ <=> 2-Chloro-3-oxoadipate + Hydrochloric acid + 2 NAD+ (R06848, EC 1.3.1.32). Catalysed by maleylacetate reductase: SOM08_10395.
2,5-Dichloro-4-oxohex-2-enedioate <=> 2,5-Dichloro-carboxymethylenebut-2-en-4-olide. 2,5-Dichloro-carboxymethylenebut-2-en-4-olide + H2O <=> 2,5-Dichloro-4-oxohex-2-enedioate (R06835, EC 3.1.1.45). Catalysed by carboxymethylenebutenolidase: SOM08_01535, SOM08_06885, SOM08_20355.
L-Glutamate <=> L-Glutamine. L-Glutamine + H2O <=> L-Glutamate + Ammonia (R00256, EC 6.3.5.5). Catalysed by carbamoyl-phosphate synthase large subunit: carB; carbamoyl-phosphate synthase small subunit: carA.
L-Glutamate <=> D-Glutamate (R00260, EC 5.1.1.3). Catalysed by glutamate racemase: murI (SOM08_14340).
2-Oxoglutarate <=> L-Glutamate. 2 L-Glutamate + NADP+ <=> L-Glutamine + 2-Oxoglutarate + NADPH + H+ (R00114, EC 1.4.1.13). Catalysed by glutamate synthase (NADPH) large chain: SOM08_04425; glutamate synthase (NADPH) small chain: SOM08_04430.
L-Glutamate <=> (S)-1-Pyrroline-5-carboxylate. (S)-1-Pyrroline-5-carboxylate + NAD+ + 2 H2O <=> L-Glutamate + NADH + H+ (R00707, EC 1.2.1.88). Catalysed by 1-pyrroline-5-carboxylate dehydrogenase: SOM08_17900; RHH-type transcriptional regulator, proline utilization regulon repressor / proline dehydrogenase / delta 1-pyrroline-5-carboxylate dehydrogenase: SOM08_19655.
2-Oxoglutarate <=> L-Glutamate. L-Glutamate + NAD+ + H2O <=> 2-Oxoglutarate + Ammonia + NADH + H+ (R00243, EC 1.4.1.3). Catalysed by glutamate dehydrogenase (NAD(P)+): SOM08_15375.
Glyoxylate <=> 2-Hydroxy-3-oxopropanoate. 2 Glyoxylate <=> 2-Hydroxy-3-oxopropanoate + CO2 (R00013, EC 4.1.1.47). Catalysed by tartronate-semialdehyde synthase: gcl (SOM08_06710).
Glyoxylate <=> Glycolate. Glycolate + NADP+ <=> Glyoxylate + NADPH + H+ (R00465, EC 1.1.1.79). Catalysed by glyoxylate/hydroxypyruvate/2-ketogluconate reductase: SOM08_10330; glyoxylate/hydroxypyruvate reductase: SOM08_02320.
L-erythro-4-Hydroxyglutamate <=> L-1-Pyrroline-3-hydroxy-5-carboxylate. L-1-Pyrroline-3-hydroxy-5-carboxylate + NAD+ + 2 H2O <=> L-erythro-4-Hydroxyglutamate + NADH + H+ (R04444, EC 1.2.1.88). Catalysed by 1-pyrroline-5-carboxylate dehydrogenase: SOM08_17900; RHH-type transcriptional regulator, proline utilization regulon repressor / proline dehydrogenase / delta 1-pyrroline-5-carboxylate dehydrogenase: SOM08_19655.
L-erythro-4-Hydroxyglutamate <=> L-1-Pyrroline-3-hydroxy-5-carboxylate. L-1-Pyrroline-3-hydroxy-5-carboxylate + NADP+ + 2 H2O <=> L-erythro-4-Hydroxyglutamate + NADPH + H+ (R04445, EC 1.2.1.88). Catalysed by 1-pyrroline-5-carboxylate dehydrogenase: SOM08_17900; RHH-type transcriptional regulator, proline utilization regulon repressor / proline dehydrogenase / delta 1-pyrroline-5-carboxylate dehydrogenase: SOM08_19655.
L-erythro-4-Hydroxyglutamate <=> L-4-Hydroxyglutamate semialdehyde. L-erythro-4-Hydroxyglutamate + NADH + H+ <=> L-4-Hydroxyglutamate semialdehyde + NAD+ + H2O (R05051, EC 1.2.1.88). Catalysed by 1-pyrroline-5-carboxylate dehydrogenase: SOM08_17900; RHH-type transcriptional regulator, proline utilization regulon repressor / proline dehydrogenase / delta 1-pyrroline-5-carboxylate dehydrogenase: SOM08_19655.
(4R)-4-Hydroxy-2-oxoglutarate <=> L-erythro-4-Hydroxyglutamate. D-Aspartate + (4R)-4-Hydroxy-2-oxoglutarate <=> Oxaloacetate + L-erythro-4-Hydroxyglutamate (R05053, EC 2.6.1.21). Catalysed by D-alanine transaminase: SOM08_21010.
Glyoxylate <=> Glycolate. Glycolate + Acceptor <=> Glyoxylate + Reduced acceptor (R00476, EC 1.1.99.14). Catalysed by glycolate dehydrogenase FAD-linked subunit: SOM08_19615; glycolate dehydrogenase FAD-binding subunit: glcE; glycolate dehydrogenase iron-sulfur subunit: glcF.
Hydroxypyruvate <=> 2-Hydroxy-3-oxopropanoate (R01394, EC 5.3.1.22). Catalysed by hydroxypyruvate isomerase: hyi (SOM08_06705).
Glycine <=> L-Threonine. L-Threonine <=> Glycine + Acetaldehyde (R00751, EC 4.1.2.48). Catalysed by threonine aldolase: ltaE (SOM08_01745).
D-Threonine <=> Glycine. D-Threonine <=> Glycine + Acetaldehyde (R08195, EC 4.1.2.42). Catalysed by D-threonine aldolase: SOM08_02600.
Ammonia <=> Carbamoyl phosphate. ATP + Ammonia + HCO3- <=> ADP + Carbamoyl phosphate + H2O (R00150, EC 2.7.2.2). Catalysed by carbamate kinase: arcC (SOM08_20865).
Pyruvate <=> (S)-Lactate. (S)-Lactate + 2 Ferricytochrome c <=> Pyruvate + 2 Ferrocytochrome c + 2 H+ (R00196, EC 1.1.2.3). Catalysed by L-lactate dehydrogenase (cytochrome): SOM08_16775, SOM08_18820.
Acetate <=> Acetyl-CoA. ATP + Acetate + CoA <=> ADP + Acetyl-CoA + Orthophosphate (R00229, EC 6.2.1.13). Catalysed by acetate---CoA ligase (ADP-forming): SOM08_06490, SOM08_19485.
Acetate <=> Acetyl adenylate. ATP + Acetate <=> Diphosphate + Acetyl adenylate (R00316, EC 6.2.1.1). Catalysed by acetyl-CoA synthetase: SOM08_05905, acs.
Acetyl adenylate <=> Acetyl-CoA. Acetyl adenylate + CoA <=> AMP + Acetyl-CoA (R00236, EC 6.2.1.1). Catalysed by acetyl-CoA synthetase: SOM08_05905, acs.
Acetaldehyde <=> Acetate. Acetaldehyde + NAD+ + H2O <=> Acetate + NADH + H+ (R00710, EC 1.2.1.3). Catalysed by aldehyde dehydrogenase (NAD+): SOM08_09960.
Phosphonoacetaldehyde <=> Phosphonoacetate. Phosphonoacetaldehyde + NAD+ + H2O <=> Phosphonoacetate + NADH + H+ (R04251, EC 1.2.1.-). Catalysed by phosphonoacetaldehyde dehydrogenase: phnY (SOM08_20100).
Phosphonoacetate <=> Acetate. Phosphonoacetate + H2O <=> Acetate + Orthophosphate (R00318, EC 3.11.1.2). Catalysed by phosphonoacetate hydrolase: phnA (SOM08_20090).
Pyruvate <=> (R)-Lactate. (R)-Lactate + 2 Ferricytochrome c <=> Pyruvate + 2 Ferrocytochrome c + 2 H+ (R00197, EC 1.1.2.4). Catalysed by D-lactate dehydrogenase (cytochrome): SOM08_00680.
Pyruvate <=> Acetyl-CoA. Pyruvate + CoA + NAD+ <=> Acetyl-CoA + CO2 + NADH + H+ (R00209, EC 1.2.1.104). Catalysed by pyruvate dehydrogenase E1 component: mdeB (SOM08_02405), aceE (SOM08_13225); dihydrolipoyl dehydrogenase: lpdA; pyruvate dehydrogenase E2 component (dihydrolipoyllysine-residue acetyltransferase): aceF (SOM08_13230).
Pyruvate <=> L-Cysteine. L-Cysteine + H2O <=> Hydrogen sulfide + Pyruvate + Ammonia (R00782, EC 4.4.1.13). Catalysed by cysteine-S-conjugate beta-lyase: SOM08_13475.
L-Cystine <=> Thiocysteine. L-Cystine + H2O <=> Pyruvate + Ammonia + Thiocysteine (R02408, EC 4.4.1.13). Catalysed by cysteine-S-conjugate beta-lyase: SOM08_13475.
Pyruvate <=> D-Alanine. D-Alanine + 2-Oxoglutarate <=> Pyruvate + D-Glutamate (R01148, EC 2.6.1.21). Catalysed by D-alanine transaminase: SOM08_21010.
D-Alanine <=> D-Alanyl-D-alanine. ATP + 2 D-Alanine <=> ADP + Orthophosphate + D-Alanyl-D-alanine (R01150, EC 6.3.2.4). Catalysed by D-alanine-D-alanine ligase: SOM08_17635.
Pyruvate <=> D-Alanine. D-Amino acid + Pyruvate <=> 2-Oxo acid + D-Alanine (R01344, EC 2.6.1.21). Catalysed by D-alanine transaminase: SOM08_21010.
Pyruvate <=> Mercaptopyruvate. Mercaptopyruvate + Thioredoxin <=> Hydrogen sulfide + Pyruvate + Thioredoxin disulfide (R03105, EC 2.8.1.2). Catalysed by thiosulfate/3-mercaptopyruvate sulfurtransferase: SOM08_06900, SOM08_08935.
L-Cysteine + [Enzyme]-cysteine <=> [Enzyme]-S-sulfanylcysteine. [Enzyme]-cysteine + L-Cysteine <=> [Enzyme]-S-sulfanylcysteine + L-Alanine (R07460, EC 2.8.1.7). Catalysed by cysteine desulfurase: SOM08_15285.
Phosphoenolpyruvate <=> Pyruvate. Nucleoside triphosphate + Pyruvate <=> NDP + Phosphoenolpyruvate (R02320, EC 2.7.1.40). Catalysed by pyruvate kinase: pyk.
Oxaloacetate <=> L-Aspartate. L-Aspartate + H2O + Oxygen <=> Oxaloacetate + Ammonia + Hydrogen peroxide (R00357, EC 1.4.3.16). Catalysed by L-aspartate oxidase: nadB.
2-Oxoglutarate <=> Succinyl-CoA. 2-Oxoglutarate + CoA + NAD+ <=> Succinyl-CoA + CO2 + NADH + H+ (R08549, EC 1.2.1.105). Catalysed by 2-oxoglutarate dehydrogenase E1 component: SOM08_13335; dihydrolipoyl dehydrogenase: lpdA; 2-oxoglutarate dehydrogenase E2 component (dihydrolipoamide succinyltransferase): odhB.
5'-Methylthioadenosine <=> 5'-S-Methyl-5'-thioinosine. 5'-Methylthioadenosine + H2O <=> 5'-S-Methyl-5'-thioinosine + Ammonia (R09660, EC 3.5.4.31). Catalysed by 5-methylthioadenosine/S-adenosylhomocysteine deaminase: SOM08_00130.
Succinate semialdehyde <=> 2,4-Dihydroxyhept-2-enedioate. Succinate semialdehyde + Pyruvate <=> 2,4-Dihydroxyhept-2-enedioate (R01647, EC 4.1.2.52). Catalysed by 4-hydroxy-2-oxoheptanedioate aldolase: SOM08_01485, SOM08_07255.
4-Hydroxybutanoic acid <=> Succinate semialdehyde. 4-Hydroxybutanoic acid + NAD+ <=> Succinate semialdehyde + NADH + H+ (R01644, EC 1.1.1.61). Catalysed by 4-hydroxybutyrate dehydrogenase: SOM08_14685.
2-Methylpropanoyl-CoA <=> 2-Methylprop-2-enoyl-CoA. 2-Methylpropanoyl-CoA + Acceptor <=> 2-Methylprop-2-enoyl-CoA + Reduced acceptor (R02661, EC 1.3.8.1, 1.3.8.7). Catalysed by butyryl-CoA dehydrogenase: SOM08_02230; acyl-CoA dehydrogenase: SOM08_02285, SOM08_13770, SOM08_17910, SOM08_18475, SOM08_20540.
2-Methylprop-2-enoyl-CoA <=> (S)-3-Hydroxyisobutyryl-CoA. 2-Methylprop-2-enoyl-CoA + H2O <=> (S)-3-Hydroxyisobutyryl-CoA (R04224, EC 4.2.1.17). Catalysed by enoyl-CoA hydratase: SOM08_17265, SOM08_17970, SOM08_20650; 3-hydroxyacyl-CoA dehydrogenase / enoyl-CoA hydratase / 3-hydroxybutyryl-CoA epimerase: SOM08_13560.
(S)-3-Hydroxyisobutyrate <=> (S)-Methylmalonate semialdehyde. (S)-3-Hydroxyisobutyrate + NAD+ <=> (S)-Methylmalonate semialdehyde + NADH + H+ (R05066, EC 1.1.1.31). Catalysed by 3-hydroxyisobutyrate dehydrogenase: SOM08_19680.
(S)-Methylmalonate semialdehyde <=> Propanoyl-CoA. (S)-Methylmalonate semialdehyde + CoA + NAD+ <=> Propanoyl-CoA + CO2 + NADH + H+ (R00935, EC 1.2.1.27). Catalysed by malonate-semialdehyde dehydrogenase (acetylating) / methylmalonate-semialdehyde dehydrogenase: SOM08_01075.
(S)-Methylmalonate semialdehyde <=> Methylmalonate. (S)-Methylmalonate semialdehyde + NAD+ + H2O <=> Methylmalonate + NADH + H+ (R03869, EC 1.2.1.3). Catalysed by aldehyde dehydrogenase (NAD+): SOM08_09960.
(S)-Methylmalonate semialdehyde <=> L-3-Aminoisobutanoate. L-Alanine + (S)-Methylmalonate semialdehyde <=> Pyruvate + L-3-Aminoisobutanoate (R04187, EC 2.6.1.18). Catalysed by beta-alanine--pyruvate transaminase: SOM08_19595.
D-Phenylalanine <=> Phenylpyruvate. D-Phenylalanine + H2O + Quinone <=> Phenylpyruvate + Ammonia + Hydroquinone (R01374, EC 1.4.5.1). Catalysed by D-amino-acid dehydrogenase: SOM08_00760, SOM08_13090, SOM08_14205.
Phenylpyruvate <=> 2-Hydroxyphenylacetate. Phenylpyruvate + Oxygen <=> 2-Hydroxyphenylacetate + CO2 (R01372, EC 1.13.11.27). Catalysed by 4-hydroxyphenylpyruvate dioxygenase: hppD.
D-Phenylalanine <=> Phenylpyruvate. D-Phenylalanine + 2-Oxoglutarate <=> Phenylpyruvate + D-Glutamate (R01582, EC 2.6.1.21). Catalysed by D-alanine transaminase: SOM08_21010.
2-Phenylacetamide <=> Phenylacetic acid. 2-Phenylacetamide + H2O <=> Phenylacetic acid + Ammonia (R02540, EC 3.5.1.4). Catalysed by amidase: SOM08_00160, SOM08_03370, SOM08_08110.
Benzene-1,2,4-triol <=> 2-Maleylacetate. Benzene-1,2,4-triol + Oxygen <=> 2-Maleylacetate (R03891, EC 1.13.11.37). Catalysed by hydroxyquinol 1,2-dioxygenase: SOM08_14455.
Benzene-1,2,4-triol <=> 3-Hydroxy-cis,cis-muconate. Benzene-1,2,4-triol + Oxygen <=> 3-Hydroxy-cis,cis-muconate (R04061, EC 1.13.11.37). Catalysed by hydroxyquinol 1,2-dioxygenase: SOM08_14455.
2,5-Dihydroxybenzoate <=> Maleylpyruvate. 2,5-Dihydroxybenzoate + Oxygen <=> Maleylpyruvate (R02656, EC 1.13.11.4). Catalysed by gentisate 1,2-dioxygenase: SOM08_21790.
3-Fumarylpyruvate <=> Fumarate + Pyruvate. 3-Fumarylpyruvate + H2O <=> Fumarate + Pyruvate (R01085, EC 3.7.1.20). Catalysed by fumarylpyruvate hydrolase: SOM08_15165, SOM08_21795.
L-Phenylalanine <=> 2-Phenylacetamide. L-Phenylalanine + Oxygen <=> 2-Phenylacetamide + CO2 (R00698, EC 1.11.1.21). Catalysed by catalase-peroxidase: katG (SOM08_01975).
L-Phenylalanine <=> L-Tyrosine. Tetrahydrobiopterin + L-Phenylalanine + Oxygen <=> Dihydrobiopterin + L-Tyrosine + H2O (R01795, EC 1.14.16.1). Catalysed by phenylalanine-4-hydroxylase: phhA (SOM08_02135).
(S)-4-Hydroxymandelate <=> 4-Hydroxyphenylglyoxylate. (S)-4-Hydroxymandelate + Oxygen <=> 4-Hydroxyphenylglyoxylate + Hydrogen peroxide (R06633, EC 1.1.3.46). Catalysed by 4-hydroxymandelate oxidase: SOM08_02260.
Ferulate <=> Feruloyl-CoA. Ferulate + CoA + ATP <=> Feruloyl-CoA + Products of ATP breakdown (R05744, EC 6.2.1.34). Catalysed by trans-feruloyl-CoA synthase: SOM08_10875, SOM08_14295.
4-Coumaryl alcohol <=> p-Hydroxyphenyl lignin (R04007, EC 1.11.1.21). Catalysed by catalase-peroxidase: katG.
Coniferyl alcohol <=> Guaiacyl lignin (R02596, EC 1.11.1.21). Catalysed by catalase-peroxidase: katG.
Sinapyl alcohol <=> Syringyl lignin (R03919, EC 1.11.1.21). Catalysed by catalase-peroxidase: katG.
Itaconate <=> Itaconyl-CoA. ATP + Itaconate + CoA <=> ADP + Orthophosphate + Itaconyl-CoA (R02404, EC 6.2.1.5). Catalysed by succinyl-CoA synthetase alpha subunit: sucD; succinyl-CoA synthetase beta subunit: sucC.
GTP <=> Guanosine 3'-diphosphate 5'-triphosphate. ATP + GTP <=> AMP + Guanosine 3'-diphosphate 5'-triphosphate (R00429, EC 2.7.6.5). Catalysed by GTP pyrophosphokinase: SOM08_13045; GTP diphosphokinase / guanosine-3',5'-bis(diphosphate) 3'-diphosphatase: SOM08_16535.
Guanosine 3'-diphosphate 5'-triphosphate <=> Guanosine 3',5'-bis(diphosphate). Guanosine 3'-diphosphate 5'-triphosphate + H2O <=> Guanosine 3',5'-bis(diphosphate) + Orthophosphate (R03409, EC 3.6.1.11, 3.6.1.40). Catalysed by exopolyphosphatase / guanosine-5'-triphosphate,3'-diphosphate pyrophosphatase: SOM08_09790.
Guanosine 3',5'-bis(diphosphate) <=> GDP. Guanosine 3',5'-bis(diphosphate) + H2O <=> GDP + Diphosphate (R00336, EC 3.1.7.2). Catalysed by GTP diphosphokinase / guanosine-3',5'-bis(diphosphate) 3'-diphosphatase: SOM08_16535.
GDP <=> GTP. GTP + Pyruvate <=> GDP + Phosphoenolpyruvate (R00430, EC 2.7.1.40). Catalysed by pyruvate kinase: pyk.
GTP <=> 3',5'-Cyclic GMP. GTP <=> 3',5'-Cyclic GMP + Diphosphate (R00434, EC 4.6.1.1). Catalysed by adenylate cyclase: SOM08_10625, SOM08_14875, SOM08_19705.
Xanthosine 5'-phosphate <=> Xanthosine. Xanthosine 5'-phosphate + H2O <=> Xanthosine + Orthophosphate (R02719, EC 3.1.3.5). Catalysed by 5'-nucleotidase: SOM08_04120; 5'/3'-nucleotidase: surE.
Xanthosine <=> Xanthine. Xanthosine + Orthophosphate <=> Xanthine + alpha-D-Ribose 1-phosphate (R02297, EC 2.4.2.1). Catalysed by purine/pyrimidine-nucleoside phosphorylase: SOM08_05965.
dGTP <=> dGMP. dGTP + H2O <=> dGMP + Diphosphate (R01855, EC 3.6.1.-). Catalysed by XTP/dITP diphosphohydrolase: rdgB (SOM08_16500).
dGTP <=> Deoxyguanosine. dGTP + H2O <=> Deoxyguanosine + Triphosphate (R01856, EC 3.1.5.1). Catalysed by dGTPase: SOM08_04410.
Deoxyguanosine <=> dGMP. dGMP + H2O <=> Deoxyguanosine + Orthophosphate (R01968, EC 3.1.3.5). Catalysed by 5'-nucleotidase: SOM08_04120; 5'/3'-nucleotidase: surE.
Dihydrofolate <=> Folate. Dihydrofolate + NAD+ <=> Folate + NADH + H+ (R02235, EC 1.5.1.3). Catalysed by dihydrofolate reductase: SOM08_08330.
Folate <=> Tetrahydrofolate. Tetrahydrofolate + 2 NAD+ <=> Folate + 2 NADH + 2 H+ (R00937, EC 1.5.1.3). Catalysed by dihydrofolate reductase: SOM08_08330.
Tetrahydrofolate <=> 10-Formyltetrahydrofolate. 10-Formyltetrahydrofolate + H2O <=> Formate + Tetrahydrofolate (R00944, EC 3.5.1.10). Catalysed by formyltetrahydrofolate deformylase: purU (SOM08_19600).
Folinic acid <=> 5,10-Methenyltetrahydrofolate. ATP + Folinic acid + H+ <=> ADP + Orthophosphate + 5,10-Methenyltetrahydrofolate (R02301, EC 6.3.3.2). Catalysed by 5-formyltetrahydrofolate cyclo-ligase: SOM08_02710.
Tetrahydrofolate <=> 10-Formyltetrahydrofolate. L-Methionyl-tRNA + 10-Formyltetrahydrofolate <=> Tetrahydrofolate + N-Formylmethionyl-tRNA (R03940, EC 2.1.2.9). Catalysed by methionyl-tRNA formyltransferase: fmt (SOM08_21840).
Tetrahydrofolate <=> 5,10-Methenyltetrahydrofolate. 5'-Phosphoribosylglycinamide + 5,10-Methenyltetrahydrofolate + H2O <=> 5'-Phosphoribosyl-N-formylglycinamide + Tetrahydrofolate (R04326, EC 2.1.2.2). Catalysed by phosphoribosylglycinamide formyltransferase 1: purN.
Folate <=> Tetrahydrofolate. Tetrahydrofolate + 2 NADP+ <=> Folate + 2 NADPH + 2 H+ (R00940, EC 1.5.1.3). Catalysed by dihydrofolate reductase: SOM08_08330.
Dihydrofolate <=> Folate. Dihydrofolate + NADP+ <=> Folate + NADPH + H+ (R02236, EC 1.5.1.3). Catalysed by dihydrofolate reductase: SOM08_08330.
L-Methionine <=> Methanethiol. O-Acetyl-L-homoserine + Methanethiol <=> L-Methionine + Acetate (R00651, EC 2.5.1.49). Catalysed by O-acetylhomoserine (thiol)-lyase: SOM08_08370, SOM08_11070.
Thiosulfate <=> Sulfite. Thiosulfate + Cyanide ion <=> Sulfite + Thiocyanate (R01931, EC 2.8.1.1). Catalysed by thiosulfate/3-mercaptopyruvate sulfurtransferase: SOM08_06900, SOM08_08935.
P1,P4-Bis(5'-adenosyl)tetraphosphate <=> ADP. P1,P4-Bis(5'-adenosyl)tetraphosphate + H2O <=> 2 ADP (R00125, EC 3.6.1.41). Catalysed by bis(5'-nucleosyl)-tetraphosphatase (symmetrical): SOM08_05720.
AMP <=> Adenine. AMP + H2O <=> Adenine + D-Ribose 5-phosphate (R00182, EC 3.2.2.4). Catalysed by AMP nucleosidase: SOM08_18305.
AMP <=> Adenosine. ATP + Adenosine <=> ADP + AMP (R00185, EC 2.7.1.20). Catalysed by adenosine kinase: SOM08_04955.
Adenosine <=> Adenine. Adenosine + Orthophosphate <=> Adenine + alpha-D-Ribose 1-phosphate (R01561, EC 2.4.2.1). Catalysed by purine-nucleoside/S-methyl-5'-thioadenosine phosphorylase / adenosine deaminase: pgeF; purine/pyrimidine-nucleoside phosphorylase: SOM08_05965.
AMP <=> Adenine. AMP + Diphosphate <=> Adenine + 5-Phospho-alpha-D-ribose 1-diphosphate (R00190, EC 2.4.2.7). Catalysed by adenine phosphoribosyltransferase: SOM08_22425.
ATP <=> 3',5'-Cyclic AMP. ATP <=> 3',5'-Cyclic AMP + Diphosphate (R00089, EC 4.6.1.1). Catalysed by adenylate cyclase: SOM08_10625, SOM08_14875, SOM08_19705.
3',5'-Cyclic AMP <=> AMP. 3',5'-Cyclic AMP + H2O <=> AMP (R00191, EC 3.1.4.53). Catalysed by 3',5'-cyclic-AMP phosphodiesterase: SOM08_15610.
dATP <=> dADP. dATP + Pyruvate <=> dADP + Phosphoenolpyruvate (R01138, EC 2.7.1.40). Catalysed by pyruvate kinase: pyk.
dADP <=> dAMP. ATP + dAMP <=> ADP + dADP (R01547, EC 2.7.4.3). Catalysed by adenylate kinase: adk.
dAMP <=> Deoxyadenosine. dAMP + H2O <=> Deoxyadenosine + Orthophosphate (R02088, EC 3.1.3.5). Catalysed by 5'-nucleotidase: SOM08_04120; 5'/3'-nucleotidase: surE.
Cob(I)yrinate a,c diamide <=> Adenosyl cobyrinate a,c diamide. Cob(I)yrinate a,c diamide + ATP <=> Adenosyl cobyrinate a,c diamide + Triphosphate (R05220, EC 2.5.1.17). Catalysed by cob(I)alamin adenosyltransferase: SOM08_00690; cob(I)alamin adenosyltransferase: cobO.
